Sulfur metabolism in Lactobacillus plantarum subsp plantarum ST III
Subsystem of AGORA2 Lactobacillus plantarum subsp plantarum ST III, a genome-scale metabolic model of Lactobacillus plantarum subsp plantarum ST III, version 2.01. It holds 6 reactions and 14 genes.
Reactions are grouped by the subsystem they have in other AGORA2 strains.

1. S-Alkyl-L-cysteine S-oxide alkyl-sulfenate-lyase (ACOASL)
   S-Alkyl-L-cysteine S-oxide ⇌ 2-aminoacrylic acid + Alkyl sulfenate  (cytoplasm)
   Genes: WP_003643702.1

2. 2-mercaptoethanesulfonate,acetoacetate:NADP+ oxidoreductase (MESAAOR)
   Acetoacetate + Coenzyme M + NADP+ ⇌ CO2 + NADPH + 2-(2-Oxopropylthio)ethanesulfonate  (cytoplasm)
   Genes: trxB [WP_003641020.1]

3. S-Methyl-3-phospho-1-thio-D-glycerate phosphohydrolase (MPTGPH)
   H2O + S-Methyl-3-phospho-1-thio-D-glycerate ⇌ H+ + S-Methyl-1-thio-D-glycerate + phosphate  (cytoplasm)
   Genes: LPST_RS07775 or WP_003642906.1 or LPST_RS07995

4. 3-Phosphoadenylylsulfate:triglucosyl-1-O-alkyl-2-O-acylglycerol 6-sulfotransferase (TGAAGST)
   alpha-D-Glucosyl-1,6-alpha-D-glucosyl-1,6-alpha-D-glucosyl-1,3-1-O- alkyl-2-O-acylglycerol + Phosphoadenosine phosphosulfate ⇌ 6-Sulfo-alpha-D-glucosyl-1,6-alpha-D-glucosyl-1,6-alpha-D-glucosyl- 1,3-1-O-alkyl-2-O-acylglycerol + H+ + adenosine 3,5-bismonophosphate(4-)  (cytoplasm)
   Genes: WP_013355454.1

5. Thioredoxin reductase (EC 1.8.1.9) (TRDRr)
   H+ + NADPH + Oxidized thioredoxin ⇌ NADP+ + Reduced thioredoxin  (cytoplasm)
   Genes: LPST_RS10700 or LPST_RS02930

6. Thiosulfate thiol sulfurtransferase (TSULST)
   2 Reduced glutathione + thiosulfate(2-) ⇌ Oxidized glutathione + Hydrogen sulfide + Sulfite  (cytoplasm)
   Genes: LPST_RS09725 or C7M33_RS01280 [WP_003644645.1] or WP_003640844.1 or WP_003640265.1 or C7M33_RS00535 [WP_003640843.1] or LPST_RS08975